Pathway: Microbial metabolism in diverse environments - Aulosira laxa (part 2 of 2)
KEGG pathway alax01120
Organism: Aulosira laxa (Prokaryotes > Bacteria > Cyanobacteriota > Aulosira)
Derived from the reference map by orthology, which does not show that the pathway is active here.

[Further reactions]
  L-Glutamate <=> 2-Oxoglutarate. L-Glutamate + NAD+ + H2O <=> 2-Oxoglutarate + Ammonia + NADH + H+ (R00243, EC 1.4.1.3). Catalysed by glutamate dehydrogenase (NAD(P)+): NIES50_07060.
  2-Oxoglutarate <=> Succinyl-CoA. 2-Oxoglutarate + CoA + NAD+ <=> Succinyl-CoA + CO2 + NADH + H+ (R08549, EC 1.2.1.105). Catalysed by dihydrolipoyl dehydrogenase: NIES50_31660.
  4-Aminobutanoate <=> Succinate semialdehyde. 4-Aminobutanoate + 2-Oxoglutarate <=> Succinate semialdehyde + L-Glutamate (R01648, EC 2.6.1.19). Catalysed by 4-aminobutyrate aminotransferase: NIES50_51400.
  L-Glutamate <=> L-Glutamyl-tRNA(Glu). tRNA(Glu) + L-Glutamate + ATP <=> L-Glutamyl-tRNA(Glu) + Diphosphate + AMP (R05578, EC 6.1.1.17). Catalysed by glutamyl-tRNA synthetase: gltX (NIES50_17340).
  L-Glutamyl-tRNA(Glu) <=> (S)-4-Amino-5-oxopentanoate. L-Glutamyl-tRNA(Glu) + NADPH + H+ <=> (S)-4-Amino-5-oxopentanoate + tRNA(Glu) + NADP+ (R04109, EC 1.2.1.70). Catalysed by glutamyl-tRNA reductase: NIES50_33250.
  (S)-4-Amino-5-oxopentanoate <=> 5-Aminolevulinate. 5-Aminolevulinate <=> (S)-4-Amino-5-oxopentanoate (R02272, EC 5.4.3.8). Catalysed by glutamate-1-semialdehyde 2,1-aminomutase: NIES50_20560, NIES50_31010.
  5-Aminolevulinate <=> Porphobilinogen. 2 5-Aminolevulinate <=> Porphobilinogen + 2 H2O (R00036, EC 4.2.1.24). Catalysed by porphobilinogen synthase: NIES50_28300.
  Porphobilinogen <=> Hydroxymethylbilane. 4 Porphobilinogen + H2O <=> Hydroxymethylbilane + 4 Ammonia (R00084, EC 2.5.1.61). Catalysed by hydroxymethylbilane synthase: NIES50_34720.
  Hydroxymethylbilane <=> Uroporphyrinogen III. Hydroxymethylbilane <=> Uroporphyrinogen III + H2O (R03165, EC 4.2.1.75). Catalysed by uroporphyrinogen-III synthase: NIES50_26050; uroporphyrinogen III methyltransferase / synthase: NIES50_25340.
  Uroporphyrinogen III <=> Precorrin 2. 2 S-Adenosyl-L-methionine + Uroporphyrinogen III <=> 2 S-Adenosyl-L-homocysteine + Precorrin 2 (R03194, EC 2.1.1.107). Catalysed by uroporphyrin-III C-methyltransferase: NIES50_61740; uroporphyrinogen III methyltransferase / synthase: NIES50_25340.
  3-Phospho-D-glycerate <=> 3-Phosphonooxypyruvate. 3-Phospho-D-glycerate + NAD+ <=> 3-Phosphonooxypyruvate + NADH + H+ (R01513, EC 1.1.1.95). Catalysed by D-3-phosphoglycerate dehydrogenase / 2-oxoglutarate reductase: NIES50_55880.
  D-Fructose 6-phosphate <=> D-Erythrose 4-phosphate. D-Fructose 6-phosphate + Orthophosphate <=> Acetyl phosphate + D-Erythrose 4-phosphate + H2O (R00761, EC 4.1.2.22). Catalysed by xylulose-5-phosphate/fructose-6-phosphate phosphoketolase: NIES50_22980.
  D-Fructose 6-phosphate <=> D-Fructose 1,6-bisphosphate. Diphosphate + D-Fructose 6-phosphate <=> Orthophosphate + D-Fructose 1,6-bisphosphate (R00764, EC 2.7.1.90). Catalysed by ATP-dependent phosphofructokinase / diphosphate-dependent phosphofructokinase: NIES50_63480, NIES50_65230.
  D-Ribose 5-phosphate <=> 5-Phospho-alpha-D-ribose 1-diphosphate. ATP + D-Ribose 5-phosphate <=> AMP + 5-Phospho-alpha-D-ribose 1-diphosphate (R01049, EC 2.7.6.1). Catalysed by ribose-phosphate pyrophosphokinase: NIES50_10220.
  L-Serine <=> O-Acetyl-L-serine. L-Serine + Acetyl-CoA <=> O-Acetyl-L-serine + CoA (R00586, EC 2.3.1.30). Catalysed by serine O-acetyltransferase: NIES50_33200, NIES50_37020, NIES50_58010.
  Hydrogen sulfide + O-Acetyl-L-serine <=> Acetate + L-Cysteine. O-Acetyl-L-serine + Hydrogen sulfide <=> L-Cysteine + Acetate (R00897, EC 2.5.1.47). Catalysed by cysteine synthase: NIES50_31960, NIES50_46070, NIES50_54510, NIES50_57990, NIES50_69300.
  L-Serine <=> 5,10-Methylenetetrahydromethanopterin. L-Serine + 5,6,7,8-Tetrahydromethanopterin <=> 5,10-Methylenetetrahydromethanopterin + Glycine + H2O (R09099, EC 2.1.2.1). Catalysed by glycine hydroxymethyltransferase: NIES50_16770.
  2-Phospho-D-glycerate <=> 3-Phospho-D-glycerate (R01518, EC 5.4.2.12). Catalysed by 2,3-bisphosphoglycerate-independent phosphoglycerate mutase: NIES50_03180.
  alpha-D-Glucose 6-phosphate <=> beta-D-Fructose 6-phosphate (R02740, EC 5.3.1.9). Catalysed by glucose-6-phosphate isomerase: NIES50_33340.
  4-Hydroxybenzoate <=> Phenol. 4-Hydroxybenzoate <=> Phenol + CO2 (R01238, EC 4.1.1.61). Catalysed by flavin prenyltransferase: NIES50_13660.
  S-(Hydroxymethyl)glutathione <=> S-Formylglutathione. S-(Hydroxymethyl)glutathione + NAD+ <=> S-Formylglutathione + NADH + H+ (R06983, EC 1.1.1.284). Catalysed by S-(hydroxymethyl)glutathione dehydrogenase / alcohol dehydrogenase: NIES50_22950.
  S-Formylglutathione <=> Formate. S-Formylglutathione + H2O <=> Formate + Glutathione (R00527, EC 3.1.2.12). Catalysed by S-formylglutathione hydrolase: aroE (NIES50_25780).
  D-Gluconic acid <=> 6-Phospho-D-gluconate. ATP + D-Gluconic acid <=> ADP + 6-Phospho-D-gluconate (R01737, EC 2.7.1.12). Catalysed by gluconokinase: NIES50_66400.
  L-Aspartate 4-semialdehyde <=> (2S,4S)-4-Hydroxy-2,3,4,5-tetrahydrodipicolinate. L-Aspartate 4-semialdehyde + Pyruvate <=> (2S,4S)-4-Hydroxy-2,3,4,5-tetrahydrodipicolinate + H2O (R10147, EC 4.3.3.7). Catalysed by 4-hydroxy-tetrahydrodipicolinate synthase: dapA (NIES50_44660).
  (S)-Allantoin <=> Allantoate. (S)-Allantoin + H2O <=> Allantoate (R02425, EC 3.5.2.5). Catalysed by allantoinase: NIES50_60050.
  Urea <=> HCO3- + Ammonia. Urea + 2 H2O <=> HCO3- + 2 Ammonia (R13420, EC 3.5.1.5). Catalysed by urease subunit alpha: NIES50_44490; urease subunit beta: NIES50_44460; urease subunit gamma: ureA (NIES50_44450).
  Ammonia <=> L-Glutamine. ATP + L-Glutamate + Ammonia <=> ADP + Orthophosphate + L-Glutamine (R00253, EC 6.3.1.2). Catalysed by glutamine synthetase: NIES50_55370.
  Urate <=> 5-Hydroxyisourate. Urate + NADH + H+ + Oxygen <=> 5-Hydroxyisourate + NAD+ + H2O (R09514, EC 1.14.13.113). Catalysed by FAD-dependent urate hydroxylase: NIES50_21230.
  Acrylic acid <=> Acrylamide. Acrylic acid + Ammonia <=> Acrylamide + H2O (R05551, EC 3.5.1.4). Catalysed by amidase: NIES50_42670.
  Sulfate <=> Adenylyl sulfate. ADP + Sulfate <=> Orthophosphate + Adenylyl sulfate (R00530, EC 2.7.7.5). Catalysed by sulfate adenylyltransferase (ADP) / ATP adenylyltransferase: NIES50_42720.
  3'-Phosphoadenylyl sulfate <=> Adenylyl sulfate. 3'-Phosphoadenylyl sulfate + H2O <=> Adenylyl sulfate + Orthophosphate (R00508, EC 3.1.3.7). Catalysed by 3'(2'), 5'-bisphosphate nucleotidase: NIES50_01350.
  Hydrogen sulfide <=> Polysulfide. n Hydrogen sulfide + n Quinone <=> Polysulfide + n Hydroquinone (R10152, EC 1.8.5.4). Catalysed by sulfide:quinone oxidoreductase: sqr (NIES50_21430).
  Nitrogen <=> Ammonia. 16 ATP + Nitrogen + 8 Reduced ferredoxin + 8 H+ + 16 H2O <=> 16 Orthophosphate + 16 ADP + 8 Oxidized ferredoxin + 2 Ammonia + Hydrogen (R05185, EC 1.18.6.1). Catalysed by nitrogenase molybdenum-iron protein alpha chain: NIES50_00180, NIES50_37420; nitrogenase iron protein NifH: NIES50_00170, nifH2, NIES50_37410, NIES50_47160, NIES50_47260; nitrogenase molybdenum-iron protein beta chain: NIES50_00190, NIES50_37430.
  Thiosulfate <=> Sulfite. Thiosulfate + Cyanide ion <=> Sulfite + Thiocyanate (R01931, EC 2.8.1.1). Catalysed by thiosulfate/3-mercaptopyruvate sulfurtransferase: NIES50_21190, NIES50_25840, NIES50_37590, NIES50_39360.
  D-Glucose 1-phosphate <=> UDP-glucose. UTP + D-Glucose 1-phosphate <=> Diphosphate + UDP-glucose (R00289, EC 2.7.7.9). Catalysed by UTP--glucose-1-phosphate uridylyltransferase: NIES50_40970; UTP---glucose-1-phosphate uridylyltransferase: NIES50_13170.
  UDP-glucose <=> UDP-glucuronate. UDP-glucose + H2O + 2 NAD+ <=> UDP-glucuronate + 2 NADH + 2 H+ (R00286, EC 1.1.1.22). Catalysed by UDPglucose 6-dehydrogenase: NIES50_08550.
  (R)-Lactate <=> Pyruvate. (R)-Lactate + NAD+ <=> Pyruvate + NADH + H+ (R00704, EC 1.1.1.28). Catalysed by D-lactate dehydrogenase: NIES50_07450.
  Ethanol <=> Acetaldehyde. Ethanol + NAD+ <=> Acetaldehyde + NADH + H+ (R00754, EC 1.1.1.1). Catalysed by S-(hydroxymethyl)glutathione dehydrogenase / alcohol dehydrogenase: NIES50_22950; acetaldehyde dehydrogenase / alcohol dehydrogenase: NIES50_38320; alcohol dehydrogenase, propanol-preferring: NIES50_57490.
  D-Fructose 1-phosphate <=> Glycerone phosphate. D-Fructose 1-phosphate <=> Glycerone phosphate + D-Glyceraldehyde (R02568, EC 4.1.2.13). Catalysed by fructose-bisphosphate aldolase, class II: NIES50_42250; fructose-bisphosphate aldolase, class I: NIES50_66240.
  beta-D-Glucose <=> D-Glucono-1,5-lactone. beta-D-Glucose + NAD+ <=> D-Glucono-1,5-lactone + NADH + H+ (R01520, EC 1.1.1.47). Catalysed by glucose 1-dehydrogenase: NIES50_50710, NIES50_53850, NIES50_62890.
  beta-D-Glucose <=> D-Glucono-1,5-lactone. beta-D-Glucose + NADP+ <=> D-Glucono-1,5-lactone + NADPH + H+ (R01521, EC 1.1.1.47). Catalysed by glucose 1-dehydrogenase: NIES50_50710, NIES50_53850, NIES50_62890.
  beta-D-Glucose <=> beta-D-Glucose 6-phosphate. ATP + beta-D-Glucose <=> ADP + beta-D-Glucose 6-phosphate (R01600, EC 2.7.1.2). Catalysed by glucokinase: NIES50_23760; glucokinase: NIES50_08460, NIES50_44290.
  beta-D-Glucose <=> beta-D-Glucose 6-phosphate. Polyphosphate + beta-D-Glucose <=> Polyphosphate + beta-D-Glucose 6-phosphate (R02187, EC 2.7.1.63). Catalysed by polyphosphate glucokinase: NIES50_58550.
  alpha-D-Glucose <=> alpha-D-Glucose 6-phosphate. ATP + alpha-D-Glucose <=> ADP + alpha-D-Glucose 6-phosphate (R01786, EC 2.7.1.2). Catalysed by glucokinase: NIES50_23760; glucokinase: NIES50_08460, NIES50_44290.
  alpha-D-Glucose <=> alpha-D-Glucose 6-phosphate. Polyphosphate + alpha-D-Glucose <=> Polyphosphate + alpha-D-Glucose 6-phosphate (R02189, EC 2.7.1.63). Catalysed by polyphosphate glucokinase: NIES50_58550.
  D-Glucose 1-phosphate <=> alpha-D-Glucose 6-phosphate (R00959, EC 5.4.2.2). Catalysed by phosphoglucomutase: NIES50_53360.
  Butanal <=> Butanoyl-CoA. Butanal + CoA + NAD+ <=> Butanoyl-CoA + NADH + H+ (R01172, EC 1.2.1.10). Catalysed by acetaldehyde dehydrogenase / alcohol dehydrogenase: NIES50_38320.
  Benzoyl phosphate <=> Benzoate. Benzoyl phosphate + H2O <=> Benzoate + Orthophosphate (R01421, EC 3.6.1.7). Catalysed by acylphosphatase: NIES50_42220.
  Cholesterol <=> Cholest-4-en-3-one. Cholesterol + Oxygen <=> Cholest-4-en-3-one + Hydrogen peroxide (R01459, EC 1.1.3.6). Catalysed by cholesterol oxidase: NIES50_32750, NIES50_40820.
  D-Glucuronate <=> D-Fructuronate (R01482, EC 5.3.1.12). Catalysed by glucuronate isomerase: NIES50_66380.
  Pyridoxine <=> Pyridoxal. Pyridoxine + NADP+ <=> Pyridoxal + NADPH + H+ (R01708, EC 1.1.1.65). Catalysed by pyridoxine 4-dehydrogenase: NIES50_27560.
  Pyridoxamine <=> Pyridoxal. Pyridoxamine + H2O + Oxygen <=> Pyridoxal + Ammonia + Hydrogen peroxide (R01710, EC 1.4.3.5). Catalysed by pyridoxamine 5'-phosphate oxidase: NIES50_13200, NIES50_33190.
  Pyridoxine <=> Pyridoxal. Pyridoxine + Oxygen <=> Pyridoxal + Hydrogen peroxide (R01711, EC 1.4.3.5). Catalysed by pyridoxamine 5'-phosphate oxidase: NIES50_13200, NIES50_33190.
  L-Homoserine <=> O-Phospho-L-homoserine. ATP + L-Homoserine <=> ADP + O-Phospho-L-homoserine (R01771, EC 2.7.1.39). Catalysed by homoserine kinase: NIES50_57250.
  O-Phospho-L-homoserine <=> L-Threonine. O-Phospho-L-homoserine + H2O <=> L-Threonine + Orthophosphate (R01466, EC 4.2.3.1). Catalysed by threonine synthase: NIES50_06440, NIES50_24540.
  L-Threonine <=> Glycine. L-Threonine <=> Glycine + Acetaldehyde (R00751, EC 4.1.2.48). Catalysed by threonine aldolase: NIES50_25150.
  L-Homoserine <=> L-Aspartate 4-semialdehyde. L-Homoserine + NAD+ <=> L-Aspartate 4-semialdehyde + NADH + H+ (R01773, EC 1.1.1.3). Catalysed by homoserine dehydrogenase: NIES50_21650.
  L-Homoserine <=> L-Aspartate 4-semialdehyde. L-Homoserine + NADP+ <=> L-Aspartate 4-semialdehyde + NADPH + H+ (R01775, EC 1.1.1.3). Catalysed by homoserine dehydrogenase: NIES50_21650.
  L-Homoserine <=> O-Succinyl-L-homoserine. Succinyl-CoA + L-Homoserine <=> CoA + O-Succinyl-L-homoserine (R01777, EC 2.3.1.46). Catalysed by homoserine O-acetyltransferase/O-succinyltransferase: NIES50_42570.
  LL-2,6-Diaminoheptanedioate <=> meso-2,6-Diaminoheptanedioate (R02735, EC 5.1.1.7). Catalysed by diaminopimelate epimerase: NIES50_06340.
  meso-2,6-Diaminoheptanedioate <=> L-Lysine. meso-2,6-Diaminoheptanedioate <=> L-Lysine + CO2 (R00451, EC 4.1.1.20). Catalysed by diaminopimelate decarboxylase: NIES50_63850.
  4-Hydroxyphenylglyoxylate <=> 4-Hydroxybenzaldehyde. 4-Hydroxyphenylglyoxylate <=> 4-Hydroxybenzaldehyde + CO2 (R02672, EC 4.1.1.7). Catalysed by benzoylformate decarboxylase: NIES50_07020.
  O-Phospho-L-serine <=> 3-Phosphonooxypyruvate. O-Phospho-L-serine + 2-Oxoglutarate <=> 3-Phosphonooxypyruvate + L-Glutamate (R04173, EC 2.6.1.52). Catalysed by phosphoserine aminotransferase: NIES50_27440.
  2,3,4,5-Tetrahydrodipicolinate <=> (2S,4S)-4-Hydroxy-2,3,4,5-tetrahydrodipicolinate. 2,3,4,5-Tetrahydrodipicolinate + NAD+ + H2O <=> (2S,4S)-4-Hydroxy-2,3,4,5-tetrahydrodipicolinate + NADH + H+ (R04198, EC 1.17.1.8). Catalysed by 4-hydroxy-tetrahydrodipicolinate reductase: NIES50_32880.
  2,3,4,5-Tetrahydrodipicolinate <=> (2S,4S)-4-Hydroxy-2,3,4,5-tetrahydrodipicolinate. 2,3,4,5-Tetrahydrodipicolinate + NADP+ + H2O <=> (2S,4S)-4-Hydroxy-2,3,4,5-tetrahydrodipicolinate + NADPH + H+ (R04199, EC 1.17.1.8). Catalysed by 4-hydroxy-tetrahydrodipicolinate reductase: NIES50_32880.
  Protoanemonin <=> cis-Acetylacrylate. Protoanemonin + H2O <=> cis-Acetylacrylate (R05510, EC 3.1.1.45). Catalysed by carboxymethylenebutenolidase: NIES50_21100, NIES50_25960, NIES50_40280, NIES50_44730.
  N-Succinyl-LL-2,6-diaminoheptanedioate <=> N-Succinyl-2-L-amino-6-oxoheptanedioate. N-Succinyl-LL-2,6-diaminoheptanedioate + 2-Oxoglutarate <=> N-Succinyl-2-L-amino-6-oxoheptanedioate + L-Glutamate (R04475, EC 2.6.1.17). Catalysed by acetylornithine/N-succinyldiaminopimelate aminotransferase: NIES50_10990.
  cis-4-Carboxymethylenebut-2-en-4-olide <=> 2-Maleylacetate. cis-4-Carboxymethylenebut-2-en-4-olide + H2O <=> 2-Maleylacetate (R03893, EC 3.1.1.45). Catalysed by carboxymethylenebutenolidase: NIES50_21100, NIES50_25960, NIES50_40280, NIES50_44730.
  Chloroacetaldehyde <=> Chloroacetic acid. Chloroacetaldehyde + NAD+ + H2O <=> Chloroacetic acid + NADH + H+ (R05286, EC 1.2.1.3). Catalysed by aldehyde dehydrogenase (NAD+): NIES50_19680, NIES50_44550.
  Chloroacetic acid <=> Glycolate. Chloroacetic acid + H2O <=> Glycolate + Hydrochloric acid (R05287, EC 3.8.1.2). Catalysed by 2-haloacid dehalogenase: NIES50_15920.
  trans-3-Chloro-2-propene-1-ol <=> trans-3-Chloroallyl aldehyde. trans-3-Chloro-2-propene-1-ol + NAD+ <=> trans-3-Chloroallyl aldehyde + NADH + H+ (R05233, EC 1.1.1.1). Catalysed by S-(hydroxymethyl)glutathione dehydrogenase / alcohol dehydrogenase: NIES50_22950; acetaldehyde dehydrogenase / alcohol dehydrogenase: NIES50_38320; alcohol dehydrogenase, propanol-preferring: NIES50_57490.
  trans-3-Chloroallyl aldehyde <=> trans-3-Chloroacrylic acid. trans-3-Chloroallyl aldehyde + H2O <=> trans-3-Chloroacrylic acid + 2 H+ (R05237, EC 1.2.1.3). Catalysed by aldehyde dehydrogenase (NAD+): NIES50_19680, NIES50_44550.
  cis-3-Chloro-2-propene-1-ol <=> cis-3-Chloroallyl aldehyde. cis-3-Chloro-2-propene-1-ol + NAD+ <=> cis-3-Chloroallyl aldehyde + NADH + H+ (R05234, EC 1.1.1.1). Catalysed by S-(hydroxymethyl)glutathione dehydrogenase / alcohol dehydrogenase: NIES50_22950; acetaldehyde dehydrogenase / alcohol dehydrogenase: NIES50_38320; alcohol dehydrogenase, propanol-preferring: NIES50_57490.
  cis-3-Chloroallyl aldehyde <=> cis-3-Chloroacrylic acid. cis-3-Chloroallyl aldehyde + H2O <=> cis-3-Chloroacrylic acid + 2 H+ (R05238, EC 1.2.1.3). Catalysed by aldehyde dehydrogenase (NAD+): NIES50_19680, NIES50_44550.
  cis-2-Chloro-4-carboxymethylenebut-2-en-1,4-olide <=> 2-Chloromaleylacetate. cis-2-Chloro-4-carboxymethylenebut-2-en-1,4-olide + H2O <=> 2-Chloromaleylacetate (R05511, EC 3.1.1.45). Catalysed by carboxymethylenebutenolidase: NIES50_21100, NIES50_25960, NIES50_40280, NIES50_44730.
  trans-4-Carboxymethylenebut-2-en-4-olide <=> 2-Maleylacetate. trans-4-Carboxymethylenebut-2-en-4-olide + H2O <=> 2-Maleylacetate (R06838, EC 3.1.1.45). Catalysed by carboxymethylenebutenolidase: NIES50_21100, NIES50_25960, NIES50_40280, NIES50_44730.
  N-Cyclohexylformamide <=> Cyclohexyl isocyanide. N-Cyclohexylformamide <=> Cyclohexyl isocyanide + H2O (R05771, EC 4.2.1.103). Catalysed by cyclohexyl-isocyanide hydratase: NIES50_12810, NIES50_40110.
  2,5-Dichloro-carboxymethylenebut-2-en-4-olide <=> 2,5-Dichloro-4-oxohex-2-enedioate. 2,5-Dichloro-carboxymethylenebut-2-en-4-olide + H2O <=> 2,5-Dichloro-4-oxohex-2-enedioate (R06835, EC 3.1.1.45). Catalysed by carboxymethylenebutenolidase: NIES50_21100, NIES50_25960, NIES50_40280, NIES50_44730.
  1-Hydroxymethylnaphthalene <=> 1-Naphthaldehyde. 1-Hydroxymethylnaphthalene + NAD+ <=> 1-Naphthaldehyde + NADH + H+ (R06917, EC 1.1.1.1). Catalysed by S-(hydroxymethyl)glutathione dehydrogenase / alcohol dehydrogenase: NIES50_22950; acetaldehyde dehydrogenase / alcohol dehydrogenase: NIES50_38320; alcohol dehydrogenase, propanol-preferring: NIES50_57490.
  (2-Naphthyl)methanol <=> 2-Naphthaldehyde. (2-Naphthyl)methanol + NAD+ <=> 2-Naphthaldehyde + NADH + H+ (R06927, EC 1.1.1.1). Catalysed by S-(hydroxymethyl)glutathione dehydrogenase / alcohol dehydrogenase: NIES50_22950; acetaldehyde dehydrogenase / alcohol dehydrogenase: NIES50_38320; alcohol dehydrogenase, propanol-preferring: NIES50_57490.
  2-Phenylacetamide <=> Phenylacetic acid. 2-Phenylacetamide + H2O <=> Phenylacetic acid + Ammonia (R02540, EC 3.5.1.4). Catalysed by amidase: NIES50_42670.
  alpha-Oxo-benzeneacetic acid <=> Benzaldehyde. alpha-Oxo-benzeneacetic acid <=> Benzaldehyde + CO2 (R01764, EC 4.1.1.7). Catalysed by benzoylformate decarboxylase: NIES50_07020.
  Benzamide <=> Benzoate. Benzamide + H2O <=> Benzoate + Ammonia (R05590, EC 3.5.1.4). Catalysed by amidase: NIES50_42670.
  2,4-Diamino-6-nitrotoluene <=> 2,4-Diamino-6-hydroxylaminotoluene (R08034, EC 1.12.99.6). Catalysed by uptake hydrogenase small subunit: NIES50_04770; uptake hydrogenase large subunit: NIES50_04780.
  5-Fluoromuconolactone <=> 2-Maleylacetate. 5-Fluoromuconolactone + H2O <=> 2-Maleylacetate + Hydrofluoric acid (R08120, EC 3.1.1.45). Catalysed by carboxymethylenebutenolidase: NIES50_21100, NIES50_25960, NIES50_40280, NIES50_44730.
  4-Fluoromuconolactone <=> 2-Maleylacetate. 4-Fluoromuconolactone + H2O <=> 2-Maleylacetate + Hydrofluoric acid (R08121, EC 3.1.1.45). Catalysed by carboxymethylenebutenolidase: NIES50_21100, NIES50_25960, NIES50_40280, NIES50_44730.
  2,3,5-Trichlorodienelactone <=> 2,3,5-Trichloromaleylacetate. 2,3,5-Trichlorodienelactone + H2O <=> 2,3,5-Trichloromaleylacetate (R09136, EC 3.1.1.45). Catalysed by carboxymethylenebutenolidase: NIES50_21100, NIES50_25960, NIES50_40280, NIES50_44730.
  3-Chloro-2-methyldienelactone <=> 3-Chloro-2-methylmaleylacetate. 3-Chloro-2-methyldienelactone + H2O <=> 3-Chloro-2-methylmaleylacetate (R09220, EC 3.1.1.45). Catalysed by carboxymethylenebutenolidase: NIES50_21100, NIES50_25960, NIES50_40280, NIES50_44730.
  2-Chloro-5-methyl-cis-dienelactone <=> 2-Chloro-5-methylmaleylacetate. 2-Chloro-5-methyl-cis-dienelactone + H2O <=> 2-Chloro-5-methylmaleylacetate (R09222, EC 3.1.1.45). Catalysed by carboxymethylenebutenolidase: NIES50_21100, NIES50_25960, NIES50_40280, NIES50_44730.
  Methanesulfonic acid <=> Sulfite. Methanesulfonic acid + Reduced FMN + Oxygen <=> FMN + Sulfite + H2O + Formaldehyde (R10206, EC 1.14.14.34, 1.14.14.5). Catalysed by FMN reductase: NIES50_59250; alkanesulfonate monooxygenase: NIES50_21260, NIES50_49360, NIES50_49440, NIES50_59260.

[Modules complete in this genome]
  Pentose phosphate pathway (Pentose phosphate cycle) (M00004)
  Pentose phosphate pathway, oxidative phase, glucose-6P => ribulose-5P (M00006)
  Pentose phosphate pathway, non-oxidative phase, fructose-6P => ribose-5P (M00007)
  Assimilatory sulfate reduction, sulfate => H2S (M00176)
  Assimilatory nitrate reduction, nitrate => ammonia (M00531)
  CAM (Crassulacean acid metabolism), dark (M00168)
  Reductive pentose phosphate cycle (Calvin cycle) (M00165)
  Nitrogen fixation, nitrogen => ammonia (M00175)
